Glycine, serine, alanine, and threonine metabolism in Dorea longicatena DSM 13814
Subsystem of AGORA2 Dorea longicatena DSM 13814, a genome-scale metabolic model of Dorea longicatena DSM 13814, version 2.01. It holds 18 reactions and 22 genes.

- L-aspartate + ATP → 4-Phospho-L-aspartate + ADP in the cytosol. aspartate kinase, irreversible, encoded by 411462.6.180.peg or 411462.6.471.peg.
- L-Aspartate 4-semialdehyde + Nicotinamide adenine dinucleotide phosphate + hydrogenphosphate ⇌ 4-Phospho-L-aspartate + proton + Nicotinamide adenine dinucleotide phosphate - reduced in the cytosol. aspartate-semialdehyde dehydrogenase (EC 1.2.1.11), encoded by 411462.6.1139_2.peg.
- L-serine + 5,6,7,8-Tetrahydrofolate ⇌ Glycine + Water + 5,10-Methylenetetrahydrofolate in the cytosol. Glycine Hydroxymethyltransferase, Reversible (EC 2.1.2.1), encoded by 411462.6.2633.peg or 411462.6.914.peg.
- Glycine + proton + Lipoylprotein → S-Aminomethyldihydrolipoylprotein + Carbon dioxide in the cytosol. glycine-cleavage complex (EC 1.4.4.2), encoded by 411462.6.peg.2629 and 411462.6.peg.2630.
- S-Aminomethyldihydrolipoylprotein + 5,6,7,8-Tetrahydrofolate → Dihydrolipolprotein + 5,10-Methylenetetrahydrofolate + Ammonium in the cytosol. glycine cleavage complex (EC 2.1.2.10), encoded by 411462.6.peg.2631 and 411462.6.peg.2632.
- Dihydrolipolprotein + Nicotinamide adenine dinucleotide → proton + Lipoylprotein + Nicotinamide adenine dinucleotide - reduced in the cytosol. glycine-cleavage complex (EC 1.8.1.4), encoded by 411462.6.peg.2627 and 411462.6.peg.2629 and 411462.6.peg.2630 and 411462.6.peg.2631.
- Acetyl-CoA + Glycine ⇌ L-2-amino-3-oxobutanoic acid + Coenzyme A in the cytosol. glycine C-acetyltransferase (EC 2.3.1.29), encoded by 411462.6.294_4.peg.
- L-2-amino-3-oxobutanoic acid + proton → ammonioacetone + Carbon dioxide in the cytosol. L-2-amino-3-oxobutanoate decarboxylation (spontaneous) (EC 1.1.1.381), no gene assigned.
- ammonioacetone + proton + Nicotinamide adenine dinucleotide - reduced → 1-Aminopropan-2-ol + Nicotinamide adenine dinucleotide in the cytosol. aminopropanol dehydrogenase (EC 1.1.1.75), no gene assigned.
- L-homoserine + Nicotinamide adenine dinucleotide ⇌ L-Aspartate 4-semialdehyde + proton + Nicotinamide adenine dinucleotide - reduced in the cytosol. homoserine dehydrogenase (NADH) (EC 1.1.1.3), encoded by 411462.6.181.peg or 411462.6.952.peg.
- L-homoserine + Nicotinamide adenine dinucleotide phosphate ⇌ L-Aspartate 4-semialdehyde + proton + Nicotinamide adenine dinucleotide phosphate - reduced in the cytosol. homoserine dehydrogenase (NADPH) (EC 1.1.1.3), encoded by 411462.6.181.peg or 411462.6.952.peg.
- ATP + L-homoserine → ADP + proton + O-phosphonato-L-homoserine(2-) in the cytosol. homoserine kinase (EC 2.7.1.39), encoded by 411462.6.1479_6.peg.
- Water + O-phosphonato-L-homoserine(2-) → hydrogenphosphate + L-threonine in the cytosol. Threonine Synthase (EC 4.2.3.1), encoded by 411462.6.254.peg.
- L-threonine → Acetaldehyde + Glycine in the cytosol. Threonine aldolase, encoded by 411462.6.1847.peg.
- Nicotinamide adenine dinucleotide + L-threonine → L-2-amino-3-oxobutanoic acid + proton + Nicotinamide adenine dinucleotide - reduced in the cytosol. L-threonine dehydrogenase (EC 1.1.1.103), encoded by 411462.6.295.peg.
- L-threonine → 2-Oxobutanoate + Ammonium in the cytosol. L-Threonine Deaminase (EC 4.3.1.19), encoded by 411462.6.582_1.peg.
- 3-Phospho-D-glycerate + Nicotinamide adenine dinucleotide ⇌ 3-phosphonatooxypyruvate(3-) + proton + Nicotinamide adenine dinucleotide - reduced in the cytosol. 3-Phospho-D-glycerateNAD+ 2-oxidoreductase (EC 1.1.1.95), encoded by 411462.6.1488.peg or 411462.6.646.peg.
- 3-phosphonatooxypyruvate(3-) + L-glutamate → 2-Oxoglutarate + O-Phospho-L-serine in the cytosol. Phosphoserine Transaminase (EC 2.6.1.52), encoded by 411462.6.2385_5.peg or 411462.6.647_2.peg.